Cardiolipin Biosynthesis CL(20:5(5Z,8Z,11Z,14Z,17Z)/18:4(6Z,9Z,12Z,15Z)/20:4(5Z,8Z,11Z,14Z)/18:1(9Z)) (SMP0244569)

Organism: Homo sapiens
Category: Metabolite Pathway / Metabolic

Description
Cardiolipin (CL) is an important component of the inner mitochondrial membrane where it constitutes about 20% of the total lipid composition. It is essential for the optimal function of numerous enzymes that are involved in mitochondrial energy metabolism (Wikipedia). Cardiolipin biosynthesis occurs mainly in the mitochondria, but there also exists an alternative synthesis route for CDP-diacylglycerol that takes place in the endoplasmic reticulum. This second route may supplement this pathway. All membrane-localized enzymes are coloured dark green in the image. First, dihydroxyacetone phosphate (or glycerone phosphate) from glycolysis is used by the cytosolic enzyme glycerol-3-phosphate dehydrogenase [NAD(+)] to synthesize sn-glycerol 3-phosphate. Second, the mitochondrial outer membrane enzyme glycerol-3-phosphate acyltransferase esterifies an acyl-group to the sn-1 position of sn-glycerol 3-phosphate to form 1-acyl-sn-glycerol 3-phosphate (lysophosphatidic acid or LPA). Third, the enzyme 1-acyl-sn-glycerol-3-phosphate acyltransferase converts LPA into phosphatidic acid (PA or 1,2-diacyl-sn-glycerol 3-phosphate) by esterifying an acyl-group to the sn-2 position of the glycerol backbone. PA is then transferred to the inner mitochondrial membrane to continue cardiolipin synthesis. Fourth, magnesium-dependent phosphatidate cytidylyltransferase catalyzes the conversion of PA into CDP-diacylglycerol. Fifth, CDP-diacylglycerol--glycerol-3-phosphate 3-phosphatidyltransferase synthesizes phosphatidylglycerophosphate (PGP). Sixth, phosphatidylglycerophosphatase and protein-tyrosine phosphatase dephosphorylates PGP to form phosphatidylglycerol (PG). Last, cardiolipin synthase catalyzes the synthesis of cardiolipin by transferring a phosphatidyl group from a second CDP-diacylglycerol to PG. It requires a divalent metal cation cofactor.

Reactions among these elements
1. Dihydroxyacetone phosphate + NADH => Glycerol 3-phosphate + NAD; catalyst: Glycerol-3-phosphate dehydrogenase [NAD(+)], cytoplasmic (GPD1)
2. Eicosapentaenoyl-CoA + Glycerol 3-phosphate => Coenzyme A + LysoPA(20:5(5Z,8Z,11Z,14Z,17Z)/0:0); catalyst: Glycerol-3-phosphate acyltransferase (GPAM)

Proteins
Glycerol-3-phosphate dehydrogenase [NAD(+)], cytoplasmic (GPD1, P21695); 1-Acyl-sn-glycerol-3-phosphate acyltransferase epsilon (AGPAT5, Q9NUQ2); Phosphatidate cytidylyltransferase 2 (CDS2, O95674); CDP-diacylglycerol--glycerol-3-phosphate 3-phosphatidyltransferase, mitochondrial (PGS1, Q32NB8); Phosphatidylglycerophosphatase and protein-tyrosine phosphatase 1 (PTPMT1, Q8WUK0); Cardiolipin synthase (CRLS1, Q9UJA2); Glycerol-3-phosphate acyltransferase

Genes in the diagram
GPAM

Metabolites
CDP-DG(20:4(5Z,8Z,11Z,14Z)/18:1(9Z)); Coenzyme A; Cytidine monophosphate; Cytidine triphosphate; Dihydroxyacetone phosphate; Eicosapentaenoyl-CoA; Glycerol 3-phosphate; Hydrogen Ion; LysoPA(20:5(5Z,8Z,11Z,14Z,17Z)/0:0); NAD; NADH; PA(20:5(5Z,8Z,11Z,14Z,17Z)/18:4(6Z,9Z,12Z,15Z)); PG(16:0/16:0); Phosphate; Pyrophosphate; Stearidonoyl-CoA; Water

References
PMID 16678169, PMID 21173190, PMID 22409430, PMID 16460752, PMID 24549054, PMID 7772607, PMID 14702039, PMID 17974005